Transport in an organism or community that the file does not name
Subsystem of GintestinalisAssemblageADH (maureencarey/paradigm), a genome-scale metabolic model of an organism or community that the file does not name. It holds 69 reactions and 19 genes.
The model file names no subsystems; reactions are grouped by the subsystem or pathway that their identifiers have in BiGG, VMH, KEGG or MetaCyc, so a group may be only a fragment of its pathway.

1. Inositol transport in via proton symport
   H+ [extracellular] + Myo-Inositol [extracellular] → H+ [cytoplasm] + Myo-Inositol [cytoplasm]
   Genes: DHA2_154593-t26_1-p1

2. L-carnitine transport via ABC system
   ATP [cytoplasm] + L-Carnitine [extracellular] + H2O [cytoplasm] → ADP [cytoplasm] + L-Carnitine [cytoplasm] + H+ [cytoplasm] + Phosphate [cytoplasm]
   Genes: DHA2_8227-t26_1-p1

3. D-fructose transport via PEP:Pyr PTS
   D-Fructose [extracellular] + Phosphoenolpyruvate [cytoplasm] → D-Fructose 1-phosphate [cytoplasm] + Pyruvate [cytoplasm]
   Genes: DHA2_9909-t26_1-p1

4. Sulfate transport via ABC system, EC 3.6.3.25
   ATP [cytoplasm] + H2O [cytoplasm] + Sulfate [extracellular] → ADP [cytoplasm] + H+ [cytoplasm] + Phosphate [cytoplasm] + Sulfate [cytoplasm]
   Genes: DHA2_150044-t26_1-p1

5. Thiosulfate transport via ABC system, EC 3.6.3.25
   ATP [cytoplasm] + H2O [cytoplasm] + Thiosulfate [extracellular] → ADP [cytoplasm] + H+ [cytoplasm] + Phosphate [cytoplasm] + Thiosulfate [cytoplasm]
   Genes: DHA2_150044-t26_1-p1

6. D-methionine transport via ABC system
   ATP [cytoplasm] + H2O [cytoplasm] + D-Methionine [extracellular] → ADP [cytoplasm] + H+ [cytoplasm] + D-Methionine [cytoplasm] + Phosphate [cytoplasm]
   Genes: DHA2_16575-t26_1-p1 or DHA2_16592-t26_1-p1

7. Proline betaine transport in via ABC system, EC 3.6.3.32
   ATP [cytoplasm] + H2O [cytoplasm] + Proline betaine [extracellular] → ADP [cytoplasm] + H+ [cytoplasm] + Phosphate [cytoplasm] + Proline betaine [cytoplasm]
   Genes: DHA2_17165-t26_1-p1

8. L-isoleucine transport via ABC system
   ATP [cytoplasm] + H2O [cytoplasm] + L-Isoleucine [extracellular] → ADP [cytoplasm] + H+ [cytoplasm] + L-Isoleucine [cytoplasm] + Phosphate [cytoplasm]
   Genes: DHA2_21411-t26_1-p1

9. Phosphate transport via ABC system, EC 3.6.3.27
   ATP [cytoplasm] + H2O [cytoplasm] + Phosphate [extracellular] → ADP [cytoplasm] + H+ [cytoplasm] + 2 Phosphate [cytoplasm]
   Genes: DHA2_8227-t26_1-p1

10. Spermidine transport via ABC system, EC 3.6.3.31
   ATP [cytoplasm] + H2O [cytoplasm] + Spermidine [extracellular] → ADP [cytoplasm] + H+ [cytoplasm] + Phosphate [cytoplasm] + Spermidine [cytoplasm]
   Genes: DHA2_16605-t26_1-p1

11. L-valine transport via ABC system
   ATP [cytoplasm] + H2O [cytoplasm] + L-Valine [extracellular] → ADP [cytoplasm] + H+ [cytoplasm] + Phosphate [cytoplasm] + L-Valine [cytoplasm]
   Genes: DHA2_21411-t26_1-p1

12. Iron (III) transport via ABC system, EC 3.6.3.30
   ATP [cytoplasm] + Iron (Fe3+) [extracellular] + H2O [cytoplasm] → ADP [cytoplasm] + Iron (Fe3+) [cytoplasm] + H+ [cytoplasm] + Phosphate [cytoplasm]
   Genes: DHA2_7662-t26_1-p1

13. Putrescine transport via ABC system, EC 3.6.3.31
   ATP [cytoplasm] + H2O [cytoplasm] + Putrescine [extracellular] → ADP [cytoplasm] + H+ [cytoplasm] + Phosphate [cytoplasm] + Putrescine [cytoplasm]
   Genes: DHA2_16605-t26_1-p1

14. Na+/K+ Exchanging ATPase, EC 3.6.3.9
   ATP [cytoplasm] + H2O [cytoplasm] + Potassium [extracellular] + Sodium [cytoplasm] → ADP [cytoplasm] + H+ [cytoplasm] + Potassium [cytoplasm] + Sodium [extracellular] + Phosphate [cytoplasm]
   Genes: DHA2_96670-t26_1-p1

15. Inositol transport in via ABC transport
   ATP [cytoplasm] + H2O [cytoplasm] + Myo-Inositol [extracellular] → ADP [cytoplasm] + H+ [cytoplasm] + Myo-Inositol [cytoplasm] + Phosphate [cytoplasm]
   Genes: DHA2_7662-t26_1-p1

16. Arsenobetaine transport in via ABC system
   ARSENOBETAINE C5H11AsO2 [extracellular] + ATP [cytoplasm] + H2O [cytoplasm] → ADP [cytoplasm] + ARSENOBETAINE C5H11AsO2 [cytoplasm] + H+ [cytoplasm] + Phosphate [cytoplasm]
   Genes: DHA2_17165-t26_1-p1

17. Calcium efflux  via ABC system, EC 3.6.3.8
   ATP [cytoplasm] + Calcium [cytoplasm] + H2O [cytoplasm] → ADP [cytoplasm] + Calcium [extracellular] + H+ [cytoplasm] + Phosphate [cytoplasm]
   Genes: DHA2_32658-t26_1-p1

18. Ferrichrome transport via ABC system
   ATP [cytoplasm] + Ferrichrome C24H38FeN9O11 [extracellular] + H2O [cytoplasm] → ADP [cytoplasm] + Ferrichrome C24H38FeN9O11 [cytoplasm] + H+ [cytoplasm] + Phosphate [cytoplasm]
   Genes: DHA2_16605-t26_1-p1 or DHA2_9741-t26_1-p1

19. L-alanine transport via ABC system
   L-Alanine [extracellular] + ATP [cytoplasm] + H2O [cytoplasm] → ADP [cytoplasm] + L-Alanine [cytoplasm] + H+ [cytoplasm] + Phosphate [cytoplasm]
   Genes: DHA2_21411-t26_1-p1

20. Choline transport via ABC system
   ATP [cytoplasm] + Choline [extracellular] + H2O [cytoplasm] → ADP [cytoplasm] + Choline [cytoplasm] + H+ [cytoplasm] + Phosphate [cytoplasm]
   Genes: DHA2_8227-t26_1-p1

21. Cobalt transport via ABC system
   ATP [cytoplasm] + Co2+ [extracellular] + H2O [cytoplasm] → ADP [cytoplasm] + Co2+ [cytoplasm] + H+ [cytoplasm] + Phosphate [cytoplasm]
   Genes: DHA2_9741-t26_1-p1

22. L-leucine transport via ABC system
   ATP [cytoplasm] + H2O [cytoplasm] + L-Leucine [extracellular] → ADP [cytoplasm] + H+ [cytoplasm] + L-Leucine [cytoplasm] + Phosphate [cytoplasm]
   Genes: DHA2_21411-t26_1-p1

23. Maltose transport via ABC system, EC 3.6.3.19
   ATP [cytoplasm] + H2O [cytoplasm] + Maltose [extracellular] → ADP [cytoplasm] + H+ [cytoplasm] + Maltose [cytoplasm] + Phosphate [cytoplasm]
   Genes: DHA2_16605-t26_1-p1

24. L-proline transport via ABC system
   ATP [cytoplasm] + H2O [cytoplasm] + L-Proline [extracellular] → ADP [cytoplasm] + H+ [cytoplasm] + Phosphate [cytoplasm] + L-Proline [cytoplasm]
   Genes: DHA2_150024-t26_1-p1 or DHA2_8227-t26_1-p1

25. D-ribose transport via ABC system, EC 3.6.3.17
   ATP [cytoplasm] + H2O [cytoplasm] + D-Ribose [extracellular] → ADP [cytoplasm] + H+ [cytoplasm] + Phosphate [cytoplasm] + D-Ribose [cytoplasm]
   Genes: DHA2_150045-t26_1-p1

26. Iron  III  dicitrate transport via ABC system
   ATP [cytoplasm] + 2 Citrate [extracellular] + Iron (Fe3+) [extracellular] + H2O [cytoplasm] → ADP [cytoplasm] + 2 Citrate [cytoplasm] + Iron (Fe3+) [cytoplasm] + H+ [cytoplasm] + Phosphate [cytoplasm]
   Genes: DHA2_7662-t26_1-p1

27. L-glutamine transport via ABC system, EC 3.6.3.21
   ATP [cytoplasm] + L-Glutamine [extracellular] + H2O [cytoplasm] → ADP [cytoplasm] + L-Glutamine [cytoplasm] + H+ [cytoplasm] + Phosphate [cytoplasm]
   Genes: DHA2_87446-t26_1-p1

28. Taurine transport via ABC system, EC 3.6.3.36
   ATP [cytoplasm] + H2O [cytoplasm] + Taurine C2H7NO3S [extracellular] → ADP [cytoplasm] + H+ [cytoplasm] + Phosphate [cytoplasm] + Taurine C2H7NO3S [cytoplasm]
   Genes: DHA2_42048-t26_1-p1

29. Ferroxamine transport via ABC system
   ATP [cytoplasm] + Ferroxamine C25H46FeN6O8 [extracellular] + H2O [cytoplasm] → ADP [cytoplasm] + Ferroxamine C25H46FeN6O8 [cytoplasm] + H+ [cytoplasm] + Phosphate [cytoplasm]
   Genes: DHA2_9741-t26_1-p1

30. Iron (II) transport via ABC system
   ATP [cytoplasm] + Fe2+ [extracellular] + H2O [cytoplasm] → ADP [cytoplasm] + Fe2+ [cytoplasm] + H+ [cytoplasm] + Phosphate [cytoplasm]
   Genes: DHA2_16200-t26_1-p1

31. Glycine betaine transport via ABC system
   ATP [cytoplasm] + Glycine betaine [extracellular] + H2O [cytoplasm] → ADP [cytoplasm] + Glycine betaine [cytoplasm] + H+ [cytoplasm] + Phosphate [cytoplasm]
   Genes: DHA2_150024-t26_1-p1 or DHA2_17165-t26_1-p1 or DHA2_8227-t26_1-p1

32. Sn-Glycerol 3-phosphate transport via ABC system, EC 3.6.3.20
   ATP [cytoplasm] + Glycerol 3-phosphate [extracellular] + H2O [cytoplasm] → ADP [cytoplasm] + Glycerol 3-phosphate [cytoplasm] + H+ [cytoplasm] + Phosphate [cytoplasm]
   Genes: DHA2_16605-t26_1-p1

33. L-methionine transport via ABC system
   ATP [cytoplasm] + H2O [cytoplasm] + L-Methionine [extracellular] → ADP [cytoplasm] + H+ [cytoplasm] + L-Methionine [cytoplasm] + Phosphate [cytoplasm]
   Genes: DHA2_16575-t26_1-p1 or DHA2_16592-t26_1-p1

34. Magnesium transport via ABC system, EC 3.6.3.2
   ATP [cytoplasm] + H2O [cytoplasm] + Magnesium [extracellular] → ADP [cytoplasm] + H+ [cytoplasm] + Magnesium [cytoplasm] + Phosphate [cytoplasm]
   Genes: DHA2_32658-t26_1-p1

35. Nickel transport via ABC system, EC 3.6.3.24
   ATP [cytoplasm] + H2O [cytoplasm] + Nickel [extracellular] → ADP [cytoplasm] + H+ [cytoplasm] + Nickel [cytoplasm] + Phosphate [cytoplasm]
   Genes: DHA2_150024-t26_1-p1

36. H+-exporting ATPase, EC 3.6.3.6
   ATP [cytoplasm] + H2O [cytoplasm] + H+ [cytoplasm] → ADP [cytoplasm] + 2 H+ [extracellular] + Phosphate [cytoplasm]
   Genes: DHA2_12216-t26_1-p1

37. Cadmium transport out via ABC system, EC 3.6.3.46, 3.6.3.3
   ATP [cytoplasm] + Cadmium [cytoplasm] + H2O [cytoplasm] → ADP [cytoplasm] + Cadmium [extracellular] + H+ [cytoplasm] + Phosphate [cytoplasm]
   Genes: DHA2_96670-t26_1-p1

38. L methionine R oxide transport via ABC system
   ATP [cytoplasm] + H2O [cytoplasm] + L methionine R oxide [extracellular] → ADP [cytoplasm] + H+ [cytoplasm] + L methionine R oxide [cytoplasm] + Phosphate [cytoplasm]
   Genes: DHA2_16575-t26_1-p1

39. L methionine S oxide transport via ABC system
   ATP [cytoplasm] + H2O [cytoplasm] + L Methionine S oxide [extracellular] → ADP [cytoplasm] + H+ [cytoplasm] + L Methionine S oxide [cytoplasm] + Phosphate [cytoplasm]
   Genes: DHA2_16575-t26_1-p1

40. Sodium proton antiporter (H:NA is 2)
   2 H+ [extracellular] + Sodium [cytoplasm] → 2 H+ [cytoplasm] + Sodium [extracellular]

41. Zinc transport via ABC system, EC 3.6.3.5
   ATP [cytoplasm] + H2O [cytoplasm] + Zinc [extracellular] → ADP [cytoplasm] + H+ [cytoplasm] + Phosphate [cytoplasm] + Zinc [cytoplasm]

42. ATP synthase three protons for one ATP
   ADP [cytoplasm] + 3 H+ [extracellular] + Phosphate [cytoplasm] → ATP [cytoplasm] + H2O [cytoplasm] + 2 H+ [cytoplasm]

43. D-glucose transport via PEP:Pyr PTS
   D-Glucose [extracellular] + Phosphoenolpyruvate [cytoplasm] → D-Glucose 6-phosphate [cytoplasm] + Pyruvate [cytoplasm]

44. L-histidine transport via ABC system, EC 3.6.3.21
   ATP [cytoplasm] + H2O [cytoplasm] + L-Histidine [extracellular] → ADP [cytoplasm] + H+ [cytoplasm] + L-Histidine [cytoplasm] + Phosphate [cytoplasm]

45. Heme transport via ABC system, EC 3.6.3.41
   ATP [cytoplasm] + H2O [cytoplasm] + Protoheme C34H30FeN4O4 [extracellular] → ADP [cytoplasm] + H+ [cytoplasm] + Protoheme C34H30FeN4O4 [cytoplasm] + Phosphate [cytoplasm]

46. Crotonobetaine transport in via ABC system
   ATP [cytoplasm] + Crotonobetaine [extracellular] + H2O [cytoplasm] → ADP [cytoplasm] + Crotonobetaine [cytoplasm] + H+ [cytoplasm] + Phosphate [cytoplasm]

47. N-Acetyl-D-glucosamine transport via PEP:Pyr PTS
   N-Acetyl-D-glucosamine [extracellular] + Phosphoenolpyruvate [cytoplasm] → N-Acetyl-D-glucosamine 6-phosphate [cytoplasm] + Pyruvate [cytoplasm]

48. D-mannose transport via PEP:Pyr PTS
   D-Mannose [extracellular] + Phosphoenolpyruvate [cytoplasm] → D-Mannose 6-phosphate [cytoplasm] + Pyruvate [cytoplasm]

49. Mannitol transport via PEP:Pyr PTS
   D-Mannitol [extracellular] + Phosphoenolpyruvate [cytoplasm] → D-Mannitol 1-phosphate [cytoplasm] + Pyruvate [cytoplasm]

50. D-glucosamine transport via PEP:Pyr PTS
   D-Glucosamine [extracellular] + Phosphoenolpyruvate [cytoplasm] → D-Glucosamine 6-phosphate [cytoplasm] + Pyruvate [cytoplasm]

51. Bicarbonate transport via ABC
   ATP [cytoplasm] + H2O [cytoplasm] + Bicarbonate [extracellular] → ADP [cytoplasm] + H+ [cytoplasm] + Bicarbonate [cytoplasm] + Phosphate [cytoplasm]

52. Molybdate transport via ABC system, EC 3.6.3.29
   ATP [cytoplasm] + H2O [cytoplasm] + Molybdate [extracellular] → ADP [cytoplasm] + H+ [cytoplasm] + Molybdate [cytoplasm] + Phosphate [cytoplasm]

53. Hexadecanoate transport via proton symport
   H+ [extracellular] + Hexadecanoate (n-C16:0) [extracellular] → H+ [cytoplasm] + Hexadecanoate (n-C16:0) [cytoplasm]

54. D-glucose transport via ABC system, EC 3.6.3.17
   ATP [cytoplasm] + D-Glucose [extracellular] + H2O [cytoplasm] → ADP [cytoplasm] + D-Glucose [cytoplasm] + H+ [cytoplasm] + Phosphate [cytoplasm]

55. L-cysteine transport via ABC system, EC 3.6.3.21
   ATP [cytoplasm] + L-Cysteine [extracellular] + H2O [cytoplasm] → ADP [cytoplasm] + L-Cysteine [cytoplasm] + H+ [cytoplasm] + Phosphate [cytoplasm]

56. Choline sulfate transport in via ABC system
   ATP [cytoplasm] + Choline sulfate [extracellular] + H2O [cytoplasm] → ADP [cytoplasm] + Choline sulfate [cytoplasm] + H+ [cytoplasm] + Phosphate [cytoplasm]

57. D galactose transport in via proton symport
   D-Galactose [extracellular] + H+ [extracellular] → D-Galactose [cytoplasm] + H+ [cytoplasm]

58. Sucrose transport via PEP:Pyr PTS
   Phosphoenolpyruvate [cytoplasm] + Sucrose [extracellular] → Pyruvate [cytoplasm] + Sucrose 6-phosphate [cytoplasm]

59. Maltose transport via PEP:Pyr PTS
   Maltose [extracellular] + Phosphoenolpyruvate [cytoplasm] → Maltose 6'-phosphate [cytoplasm] + Pyruvate [cytoplasm]

60. Manganese transport in via proton symport
   H+ [extracellular] + Manganese [extracellular] → H+ [cytoplasm] + Manganese [cytoplasm]

61. Arbutin transport via PEPPyr PTS
   Arbutin [extracellular] + Phosphoenolpyruvate [cytoplasm] → Arbutin 6-phosphate [cytoplasm] + Pyruvate [cytoplasm]

62. Galactitol transport via PEP:Pyr PTS
   Galactitol [extracellular] + Phosphoenolpyruvate [cytoplasm] → Galactitol 1-phosphate [cytoplasm] + Pyruvate [cytoplasm]

63. Trehalose transport via PEP:Pyr PTS, EC 2.7.1.69
   Phosphoenolpyruvate [cytoplasm] + Trehalose [extracellular] → Pyruvate [cytoplasm] + Alpha,alpha'-Trehalose 6-phosphate [cytoplasm]

64. Chitobiose transport via PTS
   Chitobiose [extracellular] + Phosphoenolpyruvate [cytoplasm] → Chitobiose-6-phosphate [cytoplasm] + Pyruvate [cytoplasm]
   Genes: DHA2_9909-t26_1-p1

65. Protein_t
   protein [cytosol] → protein [extracellular]

66. Acetoin transport via ABC system
   R Acetoin [extracellular] + ATP [cytoplasm] + H2O [cytoplasm] → R Acetoin [cytoplasm] + ADP [cytoplasm] + H+ [cytoplasm] + Phosphate [cytoplasm]
   Genes: DHA2_150024-t26_1-p1 and DHA2_9741-t26_1-p1

67. Acetoin efflux  via ABC system
   R Acetoin [cytoplasm] + ATP [cytoplasm] + H2O [cytoplasm] → R Acetoin [extracellular] + ADP [cytoplasm] + H+ [cytoplasm] + Phosphate [cytoplasm]
   Genes: DHA2_150024-t26_1-p1 and DHA2_9741-t26_1-p1

68. Copper export via ATPase, EC 3.6.3.4
   ATP [cytoplasm] + Copper [cytoplasm] + H2O [cytoplasm] → ADP [cytoplasm] + Copper [extracellular] + H+ [cytoplasm] + Phosphate [cytoplasm]

69. Copper transport via ABC system, EC 3.6.3.4
   ATP [cytoplasm] + Copper [extracellular] + H2O [cytoplasm] → ADP [cytoplasm] + Copper [cytoplasm] + H+ [cytoplasm] + Phosphate [cytoplasm]

Genes: DHA2_154593-t26_1-p1, DHA2_8227-t26_1-p1, DHA2_9909-t26_1-p1, DHA2_150044-t26_1-p1, DHA2_16575-t26_1-p1, DHA2_16592-t26_1-p1, DHA2_150024-t26_1-p1, DHA2_9741-t26_1-p1, DHA2_17165-t26_1-p1, DHA2_21411-t26_1-p1, DHA2_16605-t26_1-p1, DHA2_7662-t26_1-p1, DHA2_96670-t26_1-p1, DHA2_32658-t26_1-p1, DHA2_150045-t26_1-p1, DHA2_87446-t26_1-p1, DHA2_42048-t26_1-p1, DHA2_16200-t26_1-p1, DHA2_12216-t26_1-p1